One subsystem of SRR9205538.asm1 (Gibbons-Lab/2021_microbiome_course_data), a genome-scale metabolic model of an organism or community that the file does not name: 5 reactions and 4 genes.
The model file names no subsystems; reactions are grouped by the subsystem or pathway that their identifiers have in BiGG, VMH, KEGG or MetaCyc, so a group may be only a fragment of its pathway.

1. FORAMD, EC 3.5.1.49
   Formamide + H2O -> Formate + Ammonium  (cytosol)

2. Inositol catabolic reactions  lumped
   2-Inosose + ATP -> ADP + Dihydroxyacetone phosphate + 2 H+ + Malonate semialdehyde  (cytosol)
   Genes: k141_57_293

3. Alpha N arabinofuranosidase
   Alpha L Arabinan + 3 H2O -> 3 L-Arabinose  (extracellular space)
   Genes: k141_2_21

4. B phosphoglucomutase, EC 5.4.2.6
   Beta D glucose 6 phosphate <-> Beta D Glucose 1 phosphate  (cytosol)
   Genes: k141_27_20

5. Succinate dehydrogenase
   FADH2 [cytosol] + 2 H+ [extracellular space] + Menaquinone 7 [cytosol] -> FAD [cytosol] + 2 H+ [cytosol] + Menaquinol 7 [cytosol]
   Genes: k141_35_105

Genes: k141_57_293, k141_2_21, k141_27_20, k141_35_105

Subsystem: Carbohydrates and related molecules